Roseibacterium-elongatum (paromita98/RECONSTRUCTION-OF-GENOME-SCALE-METABOLIC-MODEL): L-glutamine biosynthesis I
Organism: Roseicyclus elongatus
3 reactions and 1 gene.

1. L-Glutamate:ammonia ligase (ADP-forming) (rxn00187_c0), EC 6.3.1.2
   NH3 + ATP + L-Glutamate → Phosphate + H+ + ADP + L-Glutamine  (cytosol)
   Genes: NZ_CP004372_1_3327982_3329277

2. glutamine synthetase, putative (rxn31278_c0), EC 6.3.1.2
   NH3 + ATP + Undecaprenyl-diphospho-N-acetylmuramoyl-(N-acetylglucosamine)-L-alanyl-D-glutamyl-L-lysyl-D-alanyl-D-alanine → Phosphate + H+ + ADP + Undecaprenyl-diphospho-N-acetylmuramoyl-(N-acetylglucosamine)-L-alanyl-D-glutaminyl-L-lysyl-D-alanyl-D-alanine  (cytosol)
   Genes: NZ_CP004372_1_3327982_3329277

3. glutamine synthetase, putative (rxn31279_c0), EC 6.3.1.2
   NH3 + ATP + Undecaprenyl-diphospho-N-acetylmuramoyl--N-acetylglucosamine-L-ala-D-glu-meso-2-6-diaminopimeloyl-D-ala-D-ala → Phosphate + H+ + ADP + Undecaprenyl-diphospho-N-acetylmuramoyl-(N-acetylglucosamine)-L-alanyl-D-glutaminyl-meso-2,6-diaminopimeloyl-D-alanyl-D-alanine  (cytosol)
   Genes: NZ_CP004372_1_3327982_3329277